A KEGG organism pathway
Organism: Klebsiella pneumoniae 30660/NJST258_1 (Prokaryotes > Bacteria > Enterobacteria > Klebsiella)
Genes are placed on KEGG's reference pathway by orthology. The organism may not use every step.

Reactions
  Propenoyl-CoA <=> 3-Hydroxypropionyl-CoA. 3-Hydroxypropionyl-CoA <=> Propenoyl-CoA + H2O (R03045, EC 4.2.1.17). Catalysed by enoyl-CoA hydratase: KPNJ1_03023; 3-hydroxyacyl-CoA dehydrogenase / enoyl-CoA hydratase / 3-hydroxybutyryl-CoA epimerase: KPNJ1_01615; 3-hydroxyacyl-CoA dehydrogenase / enoyl-CoA hydratase / 3-hydroxybutyryl-CoA epimerase / enoyl-CoA isomerase: KPNJ1_05254.
  3-Oxopropanoate => Acetyl-CoA. 3-Oxopropanoate + CoA + NAD+ <=> Acetyl-CoA + CO2 + NADH + H+ (R00705, EC 1.2.1.18, 1.2.1.27). Catalysed by malonate-semialdehyde dehydrogenase (acetylating) / methylmalonate-semialdehyde dehydrogenase: KPNJ1_04943.
  3-Oxopropanoate => Acetyl-CoA. 3-Oxopropanoate + CoA + NADP+ <=> Acetyl-CoA + CO2 + NADPH + H+ (R00706, EC 1.2.1.18). Catalysed by malonate-semialdehyde dehydrogenase (acetylating) / methylmalonate-semialdehyde dehydrogenase: KPNJ1_04943.
  (Z)-But-2-ene-1,2,3-tricarboxylate <=> (2S,3R)-3-Hydroxybutane-1,2,3-tricarboxylate. (2S,3R)-3-Hydroxybutane-1,2,3-tricarboxylate <=> (Z)-But-2-ene-1,2,3-tricarboxylate + H2O (R04425, EC 4.2.1.99). Catalysed by aconitate hydratase 2 / 2-methylisocitrate dehydratase: KPNJ1_04605.
  Propanoyl phosphate <=> Propanoyl-CoA. Propanoyl-CoA + Orthophosphate <=> Propanoyl phosphate + CoA (R00921, EC 2.3.1.222, 2.3.1.8). Catalysed by phosphate acetyltransferase: KPNJ1_01653; phosphate propanoyltransferase: KPNJ1_01032.
  2-Oxobutanoate <=> Propanoyl-CoA. 2-Oxobutanoate + CoA <=> Propanoyl-CoA + Formate (R06987, EC 2.3.1.54). Catalysed by formate C-acetyltransferase: KPNJ1_02141, KPNJ1_03592.
  Enzyme N6-(dihydrolipoyl)lysine => Enzyme N6-(lipoyl)lysine. Enzyme N6-(dihydrolipoyl)lysine + NAD+ <=> Enzyme N6-(lipoyl)lysine + NADH + H+ (R07618, EC 1.8.1.4). Catalysed by dihydrolipoyl dehydrogenase: KPNJ1_04611, KPNJ1_04452.
  Propanoate <=> Propanoyl-CoA. Acetyl-CoA + Propanoate <=> Acetate + Propanoyl-CoA (R00928, EC 2.8.3.1). Catalysed by propionate CoA-transferase: KPNJ1_02790.
  Propanoate <=> Propanoyl phosphate. ATP + Propanoate <=> ADP + Propanoyl phosphate (R01353, EC 2.7.2.1, 2.7.2.15). Catalysed by acetate kinase: KPNJ1_01654; propionate kinase: KPNJ1_02140; propionate kinase: KPNJ1_01022.
  Propenoyl-CoA => Propanoyl-CoA. Propanoyl-CoA + NADP+ <=> Propenoyl-CoA + NADPH + H+ (R00919, EC 1.3.1.-). Catalysed by acrylyl-CoA reductase (NADPH): KPNJ1_01972.
  beta-Alanine <=> 3-Oxopropanoate. beta-Alanine + 2-Oxoglutarate <=> 3-Oxopropanoate + L-Glutamate (R00908, EC 2.6.1.19). Catalysed by 4-aminobutyrate aminotransferase: KPNJ1_00302; 4-aminobutyrate aminotransferase / (S)-3-amino-2-methylpropionate transaminase / 5-aminovalerate transaminase: KPNJ1_04466.
  Acetyl-CoA => Malonyl-CoA. ATP + Acetyl-CoA + HCO3- <=> ADP + Orthophosphate + Malonyl-CoA (R00742, EC 6.4.1.2). Catalysed by acetyl-CoA carboxylase, biotin carboxylase subunit: KPNJ1_00493; acetyl-CoA carboxylase carboxyl transferase subunit alpha: KPNJ1_04522; acetyl-CoA carboxylase carboxyl transferase subunit beta: KPNJ1_01633; acetyl-CoA carboxylase biotin carboxyl carrier protein: KPNJ1_00494.
  (S)-Methylmalonate semialdehyde => Propanoyl-CoA. (S)-Methylmalonate semialdehyde + CoA + NAD+ <=> Propanoyl-CoA + CO2 + NADH + H+ (R00935, EC 1.2.1.27). Catalysed by malonate-semialdehyde dehydrogenase (acetylating) / methylmalonate-semialdehyde dehydrogenase: KPNJ1_04943.
  Succinate <=> Succinyl-CoA. ATP + Succinate + CoA <=> ADP + Orthophosphate + Succinyl-CoA (R00405, EC 6.2.1.5). Catalysed by succinyl-CoA synthetase alpha subunit: KPNJ1_03845; succinyl-CoA synthetase beta subunit: KPNJ1_03846.
  2-Hydroxybutanoic acid <=> 2-Oxobutanoate. 2-Hydroxybutanoic acid + NAD+ <=> 2-Oxobutanoate + NADH + H+ (R01000, EC 1.1.1.27). Catalysed by L-lactate dehydrogenase: KPNJ1_02862.
  Glycerone phosphate => Methylglyoxal. Glycerone phosphate <=> Methylglyoxal + Orthophosphate (R01016, EC 4.2.3.3). Catalysed by methylglyoxal synthase: KPNJ1_03532.
  Methylglyoxal => Hydroxyacetone. Methylglyoxal + NADPH + H+ <=> Hydroxyacetone + NADP+ (R02528, EC 1.1.1.-). Catalysed by NADP-dependent alcohol dehydrogenase: KPNJ1_00737.
  Hydroxyacetone => Propane-1,2-diol. Propane-1,2-diol + NAD+ <=> Hydroxyacetone + NADH + H+ (R10717, EC 1.1.1.6). Catalysed by glycerol dehydrogenase: KPNJ1_00667, KPNJ1_05355.
  Propane-1,2-diol <=> (S)-Lactaldehyde. Propane-1,2-diol + NAD+ <=> (S)-Lactaldehyde + NADH + H+ (R02257, EC 1.1.1.77). Catalysed by lactaldehyde reductase: KPNJ1_01082.
  Methylglyoxal => Hydroxyacetone. Methylglyoxal + NADH + H+ <=> Hydroxyacetone + NAD+ (R10718, EC 1.1.1.-). Catalysed by methylglyoxal reductase: KPNJ1_03313.
  (S)-Lactaldehyde <=> Methylglyoxal. (S)-Lactaldehyde + NAD+ <=> Methylglyoxal + NADH + H+ (R10715, EC 1.1.1.6). Catalysed by glycerol dehydrogenase: KPNJ1_00667, KPNJ1_05355.
  Propane-1,2-diol => Propanal. Propane-1,2-diol <=> Propanal + H2O (R02376, EC 4.2.1.28). Catalysed by propanediol dehydratase large subunit: KPNJ1_01039; propanediol dehydratase medium subunit: KPNJ1_01038; propanediol dehydratase small subunit: KPNJ1_01037.
  Propanal => Propane-1-ol. Propane-1-ol + NAD+ <=> Propanal + NADH + H+ (R02377, EC 1.1.1.202). Catalysed by 1,3-propanediol dehydrogenase: KPNJ1_00671; 1-propanol dehydrogenase: KPNJ1_01027.
  Propanal => Propanoyl-CoA. Propanal + NAD+ + CoA <=> Propanoyl-CoA + NADH + H+ (R09097, EC 1.2.1.87). Catalysed by propionaldehyde dehydrogenase: KPNJ1_01028.
  (S)-Lactate <=> Lactoyl-CoA. Lactoyl-CoA + Propanoate <=> (S)-Lactate + Propanoyl-CoA (R01449, EC 2.8.3.1). Catalysed by propionate CoA-transferase: KPNJ1_02790.

Name of this pathway: Propanoate metabolism - Klebsiella pneumoniae 30660/NJST258_1
KEGG pathway kpa00640
Class: Metabolism > Carbohydrate metabolism
